# Cardiolipin Biosynthesis CL(i-13:0/a-15:0/a-17:0/a-21:0) (SMP0055644, PW056561)

Organism: Homo sapiens
Category: Disease

## Summary
Cardiolipin (CL) is an important component of the inner mitochondrial membrane where it constitutes about 20% of the total lipid composition. It is essential for the optimal function of numerous enzymes that are involved in mitochondrial energy metabolism. (Wikipedia) Cardiolipin biosynthesis occurs mainly in the mitochondria, but there also exists an alternative synthesis route for CDP-diacylglycerol that takes place in the endoplasmic reticulum. This second route may supplement this pathway. All membrane-localized enzymes are coloured dark green in the image. First, dihydroxyacetone phosphate (or glycerone phosphate) from glycolysis is used by the cytosolic enzyme glycerol-3-phosphate dehydrogenase [NAD(+)] to synthesize sn-glycerol 3-phosphate. Second, the mitochondrial outer membrane enzyme glycerol-3-phosphate acyltransferase esterifies an acyl-group to the sn-1 position of sn-glycerol 3-phosphate to form 1-acyl-sn-glycerol 3-phosphate (lysophosphatidic acid or LPA). Third, the enzyme 1-acyl-sn-glycerol-3-phosphate acyltransferase converts LPA into phosphatidic acid (PA or 1,2-diacyl-sn-glycerol 3-phosphate) by esterifying an acyl-group to the sn-2 position of the glycerol backbone. PA is then transferred to the inner mitochondrial membrane to continue cardiolipin synthesis. Fourth, magnesium-dependent phosphatidate cytidylyltransferase catalyzes the conversion of PA into CDP-diacylglycerol. Fifth, CDP-diacylglycerol--glycerol-3-phosphate 3-phosphatidyltransferase synthesizes phosphatidylglycerophosphate (PGP). Sixth, phosphatidylglycerophosphatase and protein-tyrosine phosphatase dephosphorylates PGP to form phosphatidylglycerol (PG). Last, cardiolipin synthase catalyzes the synthesis of cardiolipin by transferring a phosphatidyl group from a second CDP-diacylglycerol to PG. It requires a divalent metal cation cofactor. Newly synthesized cardiolipins undergo remodeling, a process carried out by the enzyme tafazzin. A mutated tafazzin gene disrupts this post-synthetic remodeling and causes Barth syndrome (BTHS), an X-linked human disease (PMID: 16973164). BTHS patients seem to lack acyl specificity and consequently, many potential cardiolipin species can exist (PMID: 16226238).

## Reactions and transport
1. NADH + Dihydroxyacetone phosphate + Hydrogen Ion => NAD + Glycerol 3-phosphate; catalyst: Glycerol-3-phosphate dehydrogenase [NAD(+)], cytoplasmic (GPD1)
2. Isotridecanoyl-CoA + Glycerol 3-phosphate => Coenzyme A + LPA(i-13:0/0:0); catalyst: Glycerol-3-phosphate acyltransferase 1, mitochondrial (GPAM)
3. LPA(i-13:0/0:0) + Anteisopentadecanoyl-CoA => Coenzyme A + PA(i-13:0/a-15:0); catalyst: 1-acyl-sn-glycerol-3-phosphate acyltransferase epsilon (AGPAT5)
4. Cytidine triphosphate + PA(i-13:0/a-15:0) => CDP-DG(i-13:0/a-15:0) + Pyrophosphate; catalyst: Phosphatidate cytidylyltransferase 2 (CDS2); EC 2.7.7.41
5. CDP-DG(i-13:0/a-15:0) + Glycerol 3-phosphate => PGP(i-13:0/a-15:0) + Cytidine monophosphate; catalyst: CDP-diacylglycerol--glycerol-3-phosphate 3-phosphatidyltransferase, mitochondrial (PGS1); EC 2.7.8.5
6. PGP(i-13:0/a-15:0) + Water => PG(i-13:0/a-15:0) + Phosphate; catalyst: Phosphatidylglycerophosphatase and protein-tyrosine phosphatase 1 (PTPMT1)
7. CDP-DG(a-17:0/a-21:0) + PG(i-13:0/a-15:0) => Cytidine monophosphate + CL(i-13:0/a-15:0/a-17:0/a-21:0); catalyst: Cardiolipin synthase (CRLS1)

## Linked pathways
Glycolysis via Dihydroxyacetone phosphate

## Proteins
Phosphatidate cytidylyltransferase 2 (CDS2, O95674); Cardiolipin synthase (CRLS1, Q9UJA2); CDP-diacylglycerol--glycerol-3-phosphate 3-phosphatidyltransferase, mitochondrial (PGS1, Q32NB8); Glycerol-3-phosphate acyltransferase 1, mitochondrial (GPAM, Q9HCL2); Glycerol-3-phosphate dehydrogenase [NAD(+)], cytoplasmic (GPD1, P21695); Phosphatidylglycerophosphatase and protein-tyrosine phosphatase 1 (PTPMT1, Q8WUK0); 1-acyl-sn-glycerol-3-phosphate acyltransferase epsilon (AGPAT5, Q9NUQ2)

## Metabolites
Anteisopentadecanoyl-CoA; CDP-DG(a-17:0/a-21:0); CDP-DG(i-13:0/a-15:0); CL(i-13:0/a-15:0/a-17:0/a-21:0); Coenzyme A; Cytidine monophosphate; Cytidine triphosphate; Dihydroxyacetone phosphate; Glycerol 3-phosphate; Hydrogen Ion; Isotridecanoyl-CoA; LPA(i-13:0/0:0); NAD; NADH; PA(i-13:0/a-15:0); PG(i-13:0/a-15:0); PGP(i-13:0/a-15:0); Phosphate; Pyrophosphate; Water

## References
PMID 16678169, PMID 21173190, PMID 22409430, PMID 18238778, PMID 16460752, PMID 24549054, PMID 7772607, PMID 14702039, PMID 17974005